One subsystem of agita_genomic (mishakula-group/Dechloromonas_agitata_GSM), a genome-scale metabolic model of an organism or community that the file does not name: 7 reactions and 10 genes.

reaction | equation | compartment | EC | gene rule | PMID
(S)-Lactate:ferricytochrome-c 2-oxidoreductase | 2 Cytochrome c3+-c0 + L-Lactate-c0 -> 2 H+-c0 + Pyruvate-c0 + 2 Cytochrome c2+-c0 | cytosol | 1.1.2.3 | NZ_KI912532_1_2280257_2281165 | -
pyruvate ferredoxin oxidoreductase | H+-c0 + CO2-c0 + Acetyl-CoA-c0 + 2 Reducedferredoxin-c0 <-> Pyruvate-c0 + CoA-c0 + 2 Oxidizedferredoxin-c0 | cytosol | 1.2.7.1 | - | -
acetyl-CoA:phosphate acetyltransferase | Phosphate-c0 + Acetyl-CoA-c0 <-> CoA-c0 + Acetylphosphate-c0 | cytosol | 2.3.1.8 | NZ_KI912532_1_1566475_1565681 or NZ_KI912532_1_1933985_1933194 | -
ATP:acetate phosphotransferase | ATP-c0 + Acetate-c0 <-> ADP-c0 + Acetylphosphate-c0 | cytosol | 2.7.2.15, 2.7.2.1 | NZ_KI912532_1_1583957_1585129 or NZ_KI912532_1_1933116_1931956 or NZ_KI912532_1_2188128_2186944 | -
ATP:propanoate phosphotransferase | ATP-c0 + Propionate <-> ADP-c0 + Propionyl phosphate-c0 | cytosol | 2.7.2.15, 2.7.2.1 | NZ_KI912532_1_1583957_1585129 or NZ_KI912532_1_1933116_1931956 or NZ_KI912532_1_2188128_2186944 | -
(R)-Lactate:ferricytochrome-c-553 2-oxidoreductase | D-Lactate-c0 + 2 Ferricytochrome c-553 <-> Pyruvate-c0 + 2 Ferrocytochrome c-553 | cytosol | 1.1.2.5 | NZ_KI912532_1_565297_566616 | -
Hydrogen:ferricytochrome-c3 oxidoreductase | H2-c0 + 2 Ferricytochrome c3 -> 2 H+-c0 + 2 Ferrocytochrome c3 | cytosol | 1.12.2.1 | NZ_KI912532_1_1143740_1144666 and (NZ_KI912532_1_1147094_1148803 or NZ_KI912532_1_2216372_2214897) | -

Subsystem: lactate fermentation to acetate, CO2 and hydrogen (Desulfovibrionales)